Lipopolysaccharide biosynthesis in Dehalococcoidia bacterium UBA2158
Subsystem of 1948480.0 (lanl/friendlyNets), a genome-scale metabolic model of Dehalococcoidia bacterium UBA2158. It holds 18 reactions and 2 genes.
The model file names no subsystems; reactions are grouped by the subsystem or pathway that their identifiers have in BiGG, VMH, KEGG or MetaCyc, so a group may be only a fragment of its pathway.

1. (R)-3-Hydroxytetradecanoly-[acyl-carrier-protein]:UDP-N-acetyl-glucosamine 3-O-(3-hydroxytetradecanoyl)transferase, EC 2.3.1.129
   UDP-N-acetylglucosamine + H+ + HMA -> UDP-3-O-(beta-hydroxymyristoyl)-N-acetylglucosamine + ACP  (cytosol)
   Genes: MCZ7578569.1 or MCZ7575585.1

2. UDP-3-O-[(3R)-3-hydroxymyristoyl]-N-acetylglucosamine amidohydrolase, EC 3.5.1.108
   H2O + UDP-3-O-(beta-hydroxymyristoyl)-N-acetylglucosamine -> Acetate + UDP-3-O-(beta-hydroxymyristoyl)-D-glucosamine  (cytosol)

3. (3R)-3-hydroxymyristoyl-[acyl-carrier protein]:UDP-3-O-[(3R)-3-hydroxymyristoyl]-alpha-D-glucosamine N-acetyltransferase, EC 2.3.1.191
   UDP-3-O-(beta-hydroxymyristoyl)-D-glucosamine + HMA -> UDP-2,3-bis(3-hydroxytetradecanoyl)glucosamine + ACP  (cytosol)

4. UDP-2,3-bis(3-hydroxytetradecanoyl)glucosamine:2,3-bis-(3-hydroxytetradecanoyl)-alpha-D-glucosaminyl-1-phosphate 2,3-bis(3-hydroxytetradecanoyl)-glucosaminyltransferase, EC 2.4.1.182
   UDP-2,3-bis(3-hydroxytetradecanoyl)glucosamine + Lipid X -> UDP + Lipid A disaccharide  (cytosol)

5. ATP:2,3,2',3'-tetrakis(3-hydroxytetradecanoyl)-D-glucosaminyl-beta-D-1,6-glucosaminyl-alpha-phosphate 4-O'-phosphotransferase, EC 2.7.1.130
   Lipid A disaccharide + ATP -> Lipid IV(A) + ADP + H+  (cytosol)

6. CMP-3-deoxy-D-manno-oct-2-ulosonate:lipid IVA 3-deoxy-D-manno-oct-2-ulosonate transferase, EC 2.4.99.12
   CMP-KDO + Lipid IV(A) -> CMP + H+ + KDO-lipid IV(A)  (cytosol)

7. CMP-3-deoxy-D-manno-oct-2-ulosonate:(KDO)-lipid IVA 3-deoxy-D-manno-oct-2-ulosonate transferase, EC 2.4.99.13
   KDO-lipid IV(A) + CMP-KDO -> CMP + H+ + kdo2-lipid iva  (cytosol)

8. Endotoxin Synthesis (lauroyl transferase), EC 2.3.1.-, 2.3.1.241
   kdo2-lipid iva + Dodecanoyl-ACP -> Lauroyl-KDO2-lipid IV(A) + ACP  (cytosol)

9. Endotoxin Synthesis (myristoyl transferase), EC 2.3.1.-
   Lauroyl-KDO2-lipid IV(A) + Myristoyl-ACP -> kdo2-lipid a + ACP  (cytosol)

10. UDP-2,3-bis[(3R)-3-hydroxymyristoyl]-alpha-D-glucosamine 2,3-bis[(3R)-3-hydroxymyristoyl]-beta-D-glucosaminyl 1-phosphate phosphohydrolase, EC 3.6.1.54
   H2O + UDP-2,3-bis(3-hydroxytetradecanoyl)glucosamine -> 2 H+ + UMP + Lipid X  (cytosol)

11. phosphoenolpyruvate:D-arabinose-5-phosphate C-(1-carboxyvinyl)transferase (phosphate-hydrolysing, 2-carboxy-2-oxoethyl-forming), EC 2.5.1.55, 4.1.2.16
   H2O + Phosphoenolpyruvate + D-Arabinose5-phosphate -> 3-Deoxy-D-manno-octulosonate8-phosphate + Phosphate  (cytosol)

12. 3-Deoxy-D-manno-octulosonate-8-phosphate 8-phosphohydrolase, EC 3.1.3.45
   H2O + 3-Deoxy-D-manno-octulosonate8-phosphate -> KDO + Phosphate  (cytosol)

13. CTP:3-deoxy-D-manno-octulosonate cytidylyltransferase, EC 2.7.7.38
   CTP + KDO -> PPi + H+ + CMP-KDO  (cytosol)

14. D-glycero-beta-D-manno-heptose-7-phosphate aldose-ketose-isomerase, EC 5.3.1.28
   Sedoheptulose7-phosphate -> D-Glycero-D-manno-heptose7-phosphate  (cytosol)

15. ATP:D-glycero-beta-D-manno-heptose 7-phosphate 1-phosphotransferase, EC 2.7.1.167
   D-Glycero-D-manno-heptose7-phosphate + ATP -> D-Glycero-D-manno-heptose1-7-bisphosphate + ADP + H+  (cytosol)

16. D-glycero-beta-D-manno-heptose 1,7-bisphosphate 7-phosphohydrolase, EC 3.1.3.82
   H2O + D-Glycero-D-manno-heptose1-7-bisphosphate -> D-Glycero-D-manno-heptose1-phosphate + Phosphate  (cytosol)

17. ATP:D-glycero-beta-D-manno-heptose 1-phosphate adenylyltransferase, EC 2.7.7.70
   ATP + D-Glycero-D-manno-heptose1-phosphate -> ADP-D-glycero-D-manno-heptose + PPi  (cytosol)

18. ADP-D-glycero-D-manno-heptose 6-epimerase, EC 5.1.3.20
   ADP-D-glycero-D-manno-heptose -> ADP-L-glycero-D-manno-heptose  (cytosol)

Genes: MCZ7578569.1, MCZ7575585.1